Path2Models BMID000000141188: Fructose and mannose metabolism
Organism: Campylobacter lari (strain RM2100 / D67 / ATCC BAA-1060)
10 reactions and 9 genes.
The model assigns no subsystems; reactions are grouped by the KEGG pathway of their KEGG reaction, so a group may be only a fragment of its pathway. Arrows are two-way because the pipeline did not curate directions.

reaction | equation | compartment | EC | gene rule | PMID
MNXR2184_i: D-fructose-1,6-bisphosphate D-glyceraldehyde-3-phosphate-lyase (glycerone-phosphate-forming) | D-fructofuranose 1,6-bisphosphate(4-) <=> D-glyceraldehyde 3-phosphate + glycerone phosphate | intracellular | 4.1.2.13 | Cla_0913 or MetaCyc_GH7X_912_MONOMER | -
MNXR5115_i: D-glyceraldehyde-3-phosphate aldose-ketose-isomerase | glycerone phosphate <=> D-glyceraldehyde 3-phosphate | intracellular | 5.3.1.1 | Cla_0415 or MetaCyc_GH7X_414_MONOMER | -
MNXR2185_i: D-Fructose 1-phosphate D-glyceraldehyde-3-phosphate-lyase | D-glyceraldehyde + glycerone phosphate <=> D-fructofuranose 1-phosphate(2-) | intracellular | 4.1.2.13 | Cla_0913 or MetaCyc_GH7X_912_MONOMER | -
MNXR2194_i: L-Fuculose-1-phosphate lactaldehyde-lyase | (S)-lactaldehyde + glycerone phosphate <=> L-fuculose 1-phosphate(2-) | intracellular | 4.1.2.17 | Cla_1176 | -
MNXR39683_i: D-Fructose-1,6-bisphosphate 1-phosphohydrolase | H2O + D-fructofuranose 1,6-bisphosphate(4-) <=> beta-D-fructofuranose 6-phosphate(2-) + phosphate | intracellular | 3.1.3.11 | Cla_0722 or MetaCyc_GH7X_721_MONOMER | -
MNXR39694_i: ATP:D-fructose-6-phosphate 1-phosphotransferase | H(+) + D-fructofuranose 1,6-bisphosphate(4-) + ADP <=> ATP + beta-D-fructofuranose 6-phosphate(2-) | intracellular | 2.7.1.11 | Cla_0722 | -
MNXR39690_i: diphosphate:D-fructose-6-phosphate 1-phosphotransferase | H(+) + D-fructofuranose 1,6-bisphosphate(4-) + phosphate <=> diphosphate(3-) + beta-D-fructofuranose 6-phosphate(2-) | intracellular | 2.7.1.90 | Cla_0722 | -
MNXR35641_i: D-mannose-6-phosphate aldose-ketose-isomerase | beta-D-fructofuranose 6-phosphate(2-) <=> D-mannopyranose 6-phosphate(2-) | intracellular | 5.3.1.8 | - | -
MNXR4351_i: D-mannose 6-phosphate 1,6-phosphomutase | alpha-D-mannose 1-phosphate(2-) <=> D-mannopyranose 6-phosphate(2-) | intracellular | 5.4.2.8 | Cla_0256 or MetaCyc_GH7X_1565_MONOMER | -
MNXR3412_i: GTP:alpha-D-mannose-1-phosphate guanylyltransferase | H(+) + GTP + alpha-D-mannose 1-phosphate(2-) <=> diphosphate(3-) + GDP-alpha-D-mannose | intracellular | 2.7.7.13 | - | -